De Novo Triacylglycerol Biosynthesis TG(20:4(5Z,8Z,11Z,14Z)/22:4(7Z,10Z,13Z,16Z)/22:6(4Z,7Z,10Z,13Z,16Z,19Z)) (SMP0024904, PW025779)

Organism: Homo sapiens
Category: Metabolic

Summary
A triglyceride (TG, triacylglycerol, TAG, or triacylglyceride) is an ester derived from glycerol and three fatty acids. Triglycerides are the main constituents of body fat in humans and other animals, as well as vegetable fat. They are also present in the blood to enable the bidirectional transference of adipose fat and blood glucose from the liver, and are a major component of human skin oils. (Wikipedia) De novo biosynthesis of triglycerides is also known as the phosphatidic acid pathway, and it is mainly associated with the liver and adipose tissue. All membrane-localized enzymes are coloured dark green in the image. First, dihydroxyacetone phosphate (or glycerone phosphate) from glycolysis is used by the cytosolic enzyme glycerol-3-phosphate dehydrogenase [NAD(+)] to synthesize sn-glycerol 3-phosphate. Second, the mitochondrial outer membrane enzyme glycerol-3-phosphate acyltransferase esterifies an acyl-group to the sn-1 position of sn-glycerol 3-phosphate to form 1-acyl-sn-glycerol 3-phosphate (lysophosphatidic acid or LPA). The next three steps are localized to the endoplasmic reticulum membrane. The enzyme 1-acyl-sn-glycerol-3-phosphate acyltransferase converts LPA into phosphatidic acid (1,2-diacyl-sn-glycerol 3-phosphate) by esterifying an acyl-group to the sn-2 position of the glycerol backbone. Next, magnesium-dependent phosphatidate phosphatase catalyzes the conversion of phosphatidic acid into diacylglycerol. Last, the enzyme diacylglycerol O-acyltransferase synthesizes triacylglycerol from diacylglycerol and a fatty acyl-CoA.

Reactions
1. NADH + Dihydroxyacetone phosphate + Hydrogen Ion => NAD + Glycerol 3-phosphate; catalyst: Glycerol-3-phosphate dehydrogenase [NAD(+)], cytoplasmic (GPD1)
2. Arachidonyl-CoA + Glycerol 3-phosphate => Coenzyme A + LPA(20:4(5Z,8Z,11Z,14Z)/0:0); catalyst: Glycerol-3-phosphate acyltransferase 1, mitochondrial (GPAM)
3. LPA(20:4(5Z,8Z,11Z,14Z)/0:0) + Adrenoyl-CoA => Coenzyme A + PA(20:4(5Z,8Z,11Z,14Z)/22:4(7Z,10Z,13Z,16Z)); catalyst: 1-acyl-sn-glycerol-3-phosphate acyltransferase alpha (AGPAT1)
4. PA(20:4(5Z,8Z,11Z,14Z)/22:4(7Z,10Z,13Z,16Z)) + Water => DG(20:4(5Z,8Z,11Z,14Z)/22:4(7Z,10Z,13Z,16Z)/0:0) + Phosphate; catalyst: Phosphatidate phosphatase LPIN1 (LPIN1)
5. DG(20:4(5Z,8Z,11Z,14Z)/22:4(7Z,10Z,13Z,16Z)/0:0) + Docosahexaenoyl-CoA => Coenzyme A + TG(20:4(5Z,8Z,11Z,14Z)/22:4(7Z,10Z,13Z,16Z)/22:6(4Z,7Z,10Z,13Z,16Z,19Z)); catalyst: Diacylglycerol O-acyltransferase 1 (DGAT1)

Linked pathways
Glycolysis via Dihydroxyacetone phosphate

Proteins
Glycerol-3-phosphate acyltransferase 1, mitochondrial (GPAM, Q9HCL2); Glycerol-3-phosphate dehydrogenase [NAD(+)], cytoplasmic (GPD1, P21695); 1-acyl-sn-glycerol-3-phosphate acyltransferase alpha (AGPAT1, Q99943); Diacylglycerol O-acyltransferase 1 (DGAT1, O75907); Phosphatidate phosphatase LPIN1 (LPIN1, Q14693)

Metabolites
Adrenoyl-CoA; Arachidonyl-CoA; Coenzyme A; DG(20:4(5Z,8Z,11Z,14Z)/22:4(7Z,10Z,13Z,16Z)/0:0); Dihydroxyacetone phosphate; Docosahexaenoyl-CoA; Glycerol 3-phosphate; Hydrogen Ion; LPA(20:4(5Z,8Z,11Z,14Z)/0:0); NAD; NADH; PA(20:4(5Z,8Z,11Z,14Z)/22:4(7Z,10Z,13Z,16Z)); Phosphate; TG(20:4(5Z,8Z,11Z,14Z)/22:4(7Z,10Z,13Z,16Z)/22:6(4Z,7Z,10Z,13Z,16Z,19Z)); Water

References
PMID 18238778, PMID 21873652, PMID 16214399, PMID 8944226, PMID 24549054, PMID 7772607, PMID 14702039, PMID 17974005